Amino acids and related molecules in an organism or community that the file does not name
Subsystem of ML_bin_26_pep (JianfengLiu1/Biohydrogen_GEMs_iMeta), a genome-scale metabolic model of an organism or community that the file does not name. It holds 9 reactions and 8 genes.
The model file names no subsystems; reactions are grouped by the subsystem or pathway that their identifiers have in BiGG, VMH, KEGG or MetaCyc, so a group may be only a fragment of its pathway.

reaction | equation | compartment | EC | gene rule | PMID
DHAD3: Dihydroxy acid dehydratase  2 3 dihydroxy 3 methylpentanoate | (R)-2,3-Dihydroxy-3-methylpentanoate => R 2 Oxo 3 methylpentanoate + H2O | cytosol | - | ML_bin_26_GM001507 | -
ILEDHr: Isoleucine dehydrogenase | H2O + L-Isoleucine + Nicotinamide adenine dinucleotide <=> R 2 Oxo 3 methylpentanoate + H+ + Nicotinamide adenine dinucleotide - reduced + Ammonium | cytosol | 1.4.1.20, 1.4.1.9 | - | -
IG3PS_1: Imidazole glycerol 3 phosphate synthase | L-Glutamine + 5-[(5-phospho-1-deoxyribulos-1-ylamino)methylideneamino]-1-(5-phosphoribosyl)imidazole-4-carboxamide => 5-Amino-1-(5-Phospho-D-ribosyl)imidazole-4-carboxamide + D-erythro-1-(Imidazol-4-yl)glycerol 3-phosphate + L-Glutamate + H+ | cytosol | 2.4.2.-, 4.1.3.- | ML_bin_26_GM001723 | -
HSTPTr: Histidinol phosphate transaminase | L-Glutamate + 3-(Imidazol-4-yl)-2-oxopropyl phosphate <=> 2-Oxoglutarate + L-Histidinol phosphate | cytosol | 2.6.1.9 | ML_bin_26_GM001728 | -
ORNTAC_1: Ornithine transacetylase | N2-Acetyl-L-ornithine + L-Glutamate <=> N-Acetyl-L-glutamate + L Ornithine | cytosol | 2.3.1.35 | ML_bin_26_GM002252 | -
OCBT_1: Ornithine carbamoyltransferase | Carbamoyl phosphate + L Ornithine <=> L-Citrulline + H+ + Phosphate | cytosol | 2.1.3.3 | ML_bin_26_GM002125 | -
METSR_S1: L methionine S oxide reductase  trdrd | L Methionine S oxide + Reduced thioredoxin => H2O + L-Methionine + Oxidized thioredoxin | cytosol | 1.8.4.13, 1.8.4.14 | ML_bin_26_GM001536 | -
PRAMPC_1: Phosphoribosyl AMP cyclohydrolase | H2O + 1-(5-Phosphoribosyl)-AMP => 1-(5-Phosphoribosyl)-5-[(5-phosphoribosylamino)methylideneamino]imidazole-4-carboxamide | cytosol | 3.5.4.19 | ML_bin_26_GM000881 | -
UNK5: 2 keto 4 methylthiobutyrate transamination | 2-keto-4-methylthiobutyrate + L-Aspartate => L-Methionine + Oxaloacetate | cytosol | - | ML_bin_26_GM001261 | -